One subsystem of 1284663.3 (emmamglass/Bacterial_Pathogens_GENRE_Database), a genome-scale metabolic model of Lactiplantibacillus plantarum ZJ316: 82 reactions and 128 genes.
The model file names no subsystems; reactions are grouped by the subsystem or pathway that their identifiers have in BiGG, VMH, KEGG or MetaCyc, so a group may be only a fragment of its pathway.
The model names genes by KEGG entries, such as lpl:lp_1613. These are probably homologs, not this organism's own genes.

1. AMP polynucleotidylexotransferase, EC 2.7.7.19, 2.7.7.48, 2.7.7.6
   PPi => ATP  (cytosol)
   Genes: lpl:lp_1613 or lpl:lp_1062 or coo:CCU_27490 or lpl:lp_1022 or lpj:JDM1_0404 or lpt:zj316_1067

2. Gtp:Rna Guanylyltransferase (Dna-Directed), EC 2.7.7.48, 2.7.7.6
   PPi => GTP  (cytosol)
   Genes: lpl:lp_1613 or lpl:lp_1062 or coo:CCU_27490 or lpl:lp_1022 or lpj:JDM1_0404 or lpt:zj316_1067

3. Adenylokinase, EC 2.7.4.3
   ATP + AMP + H+ <=> 2 ADP  (cytosol)
   Genes: lpt:zj316_1095

4. Deoxyadenosine 5'-Triphosphate:Dna Deoxynucleotidyltransferase (Dna-Directed), EC 2.7.7.7
   PPi => dATP  (cytosol)
   Genes: lpj:JDM1_1783 or rca:Rcas_1545 or lpr:LBP_cg0609 or thep:DYI95_000120 or gsa:FOC50_08055 or lpt:zj316_2003 or kpf:IX53_02090 or aaxa:NCTC10138_00417 or afs:AFR_38565 or mcun:NCTC10297_01578 or lpt:zj316_1874 or jab:VN23_03650 or rrs:RoseRS_1899 or psim:KR76_11990 or lut:Lupro_02495 or lpt:zj316_1516 or vma:VAB18032_27886 or lpt:zj316_0767 or lpl:lp_0705 or kyr:CVV65_00195 or kbs:EPA93_43445 or lpt:zj316_0229

5. Dadp Phosphotransferase, EC 2.7.4.6
   ATP + dADP <=> ADP + dATP  (cytosol)
   Genes: lpl:lp_0242

6. dATP:pyruvate 2-O-phosphotransferase, EC 2.7.1.40
   Phosphoenolpyruvate + H+ + dADP <=> Pyruvate + dATP  (cytosol)
   Genes: lpl:lp_1897

7. GTP:pyruvate 2-O-phosphotransferase, EC 2.7.1.40
   GDP + Phosphoenolpyruvate + H+ <=> Pyruvate + GTP  (cytosol)
   Genes: lpl:lp_1897

8. dATP:pyruvate O2-phosphotransferase, EC 2.7.1.40
   Phosphoenolpyruvate + H+ + dGDP <=> Pyruvate + dGTP  (cytosol)
   Genes: lpl:lp_1897

9. 2'-Deoxyguanosine 5'-triphosphate diphosphohydrolase, EC 3.6.1.-, 3.6.1.19
   H2O + dGTP => PPi + 2 H+ + dGMP  (cytosol)
   Genes: ntr:B0W44_04475 or lpt:zj316_3131 or lpl:lp_2267

10. 2'-Deoxyguanosine 5'-monophosphate phosphohydrolase, EC 3.1.3.5
   dGMP + H2O => Deoxyguanosine + Phosphate  (cytosol)
   Genes: vdn:NCTC11831_00268 or wei:EQG49_06470 or tco:Theco_1499 or jeo:JMA_26230 or bih:BIP78_1623

11. Dgmp Phosphotransferase, EC 2.7.4.12, 2.7.4.8
   ATP + H+ + dGMP <=> ADP + dGDP  (cytosol)
   Genes: lpl:lp_1612 or lpt:zj316_0913

12. Dgdp Phosphotransferase, EC 2.7.4.6
   dGDP + ATP <=> ADP + dGTP  (cytosol)
   Genes: lpl:lp_0242

13. 2'-Deoxyguanosine 5'-diphosphate:oxidized-thioredoxin, EC 1.17.4.1
   GDP + trdrd <=> H2O + dGDP + trdox  (cytosol)
   Genes: lpl:lp_0692 or jpo:G7058_09485 or lpl:lp_0693

14. 2'-Deoxyadenosine 5'-diphosphate:oxidized-thioredoxin, EC 1.17.4.1
   ADP + trdrd <=> H2O + dADP + trdox  (cytosol)
   Genes: lpl:lp_0692 or jpo:G7058_09485 or lpl:lp_0693

15. Atp:Damp Phosphotransferase, EC 2.7.4.11, 2.7.4.3
   ATP + H+ + dAMP <=> dADP + ADP  (cytosol)
   Genes: lpt:zj316_1095

16. Deoxyguanosine 5'-Triphosphate:Dna Deoxynucleotidyltransferase (Dna-Directed), EC 2.7.7.7
   PPi => dGTP  (cytosol)
   Genes: lpj:JDM1_1783 or rca:Rcas_1545 or lpr:LBP_cg0609 or thep:DYI95_000120 or gsa:FOC50_08055 or lpt:zj316_2003 or kpf:IX53_02090 or aaxa:NCTC10138_00417 or afs:AFR_38565 or mcun:NCTC10297_01578 or lpt:zj316_1874 or jab:VN23_03650 or rrs:RoseRS_1899 or psim:KR76_11990 or lut:Lupro_02495 or lpt:zj316_1516 or vma:VAB18032_27886 or lpt:zj316_0767 or lpl:lp_0705 or kyr:CVV65_00195 or kbs:EPA93_43445 or lpt:zj316_0229

17. 3.6.4.9-RXN, EC 3.6.1.15, 3.6.1.3, 3.6.1.5
   H2O + ATP => ADP + Phosphate + H+  (cytosol)
   Genes: cmq:B840_02390 or saf:SULAZ_1426 or pleo:OHA_1_01726 or dpd:Deipe_3868 or rain:Rai3103_08125 or pgv:SL003B_3795 or sli:Slin_6642 or hals:D7D81_07800 or salj:SMD11_1051 or lpt:zj316_2914 or lpt:zj316_0024 or gps:C427_1952

18. Adp-Ribose Pyrophosphatase, EC 3.6.1.-, 3.6.1.13, 3.6.1.21
   ADPribose + H2O => ribose-5-phosphate + AMP + 2 H+  (cytosol)
   Genes: lpt:zj316_2175 or lpt:zj316_2648

19. Phosphoribosylaminoimidazole-Succinocarboxamide Synthetase, EC 6.3.2.6
   L-Aspartate + 5'-Phosphoribosyl-4-carboxy-5-aminoimidazole + ATP => SAICAR + ADP + Phosphate + 2 H+  (cytosol)
   Genes: lpt:zj316_2618

20. 6-N-(1,2-Dicarboxyethyl)Amp Amp-Lyase, EC 4.3.2.2
   SAICAR <=> Fumarate + AICAR  (cytosol)
   Genes: lpt:zj316_3097

21. 6-N-(1,2-dicarboxyethyl)AMP AMP-lyase, EC 4.3.2.2
   Adenylosuccinate <=> AMP + Fumarate  (cytosol)
   Genes: lpt:zj316_3097

22. 10-Formyltetrahydrofolate:5'-phosphoribosyl-5-amino-4-, EC 2.1.2.3
   10-Formyltetrahydrofolate + AICAR <=> FAICAR + Tetrahydrofolate  (cytosol)
   Genes: lpl:lp_2720

23. Phosphoribosylglycinamide Formyltransferase, EC 2.1.2.2
   10-Formyltetrahydrofolate + GAR <=> H+ + Tetrahydrofolate + N-Formyl-GAR  (cytosol)
   Genes: lpj:JDM1_2180

24. Phosphoribosylformylglycinamidine Synthase, EC 6.3.5.3
   N-Formyl-GAR + H2O + ATP + L-Glutamine => 5'-Phosphoribosylformylglycinamidine + ADP + Phosphate + L-Glutamate + H+  (cytosol)
   Genes: taci:TDSAC_1210 or tnr:Thena_1233

25. Phosphoribosylformylglycinamidine Cyclo-Ligase, EC 6.3.3.1
   ATP + 5'-Phosphoribosylformylglycinamidine <=> AIR + ADP + Phosphate + H+  (cytosol)
   Genes: clt:CM240_2724 or bpro:PMF13cell1_05378 or lpj:JDM1_2181 or ruk:A4V00_16220

26. 5-Amino-1-(5-Phospho-D-Ribosyl)Imidazole:Carbon-Dioxide Ligase (Adp-Forming), EC 6.3.4.18
   ATP + H2CO3 + AIR => 5-phosphoribosyl-5-carboxyaminoimidazole + ADP + Phosphate + 2 H+  (cytosol)
   Genes: lpj:JDM1_2187 or lpl:lp_1141

27. IMP 1,2-hydrolase (decyclizing), EC 2.1.2.3, 3.5.4.10
   FAICAR => H2O + IMP  (cytosol)
   Genes: lpl:lp_2720

28. 5'-AMP nucleotidase, EC 3.1.3.5, 3.1.3.99
   IMP + H2O <=> Phosphate + Inosine  (cytosol)
   Genes: wei:EQG49_06470 or tco:Theco_1499 or jeo:JMA_26230 or bih:BIP78_1623

29. Inosinase, EC 3.2.2.1, 3.2.2.2
   Inosine + H2O <=> HYXN + beta-D-Ribofuranose  (cytosol)
   Genes: lpt:zj316_2508 or lpt:zj316_2700 or ppe:PEPE_0161

30. Hypoxanthine Phosphoribosyltransferase, EC 2.4.2.8
   PRPP + HYXN => PPi + H+ + IMP  (cytosol)
   Genes: lpl:lp_0546

31. ADENYLOSUCCINATE-SYNTHASE-RXN, EC 6.3.4.4
   GTP + L-Aspartate + IMP => Adenylosuccinate + Phosphate + GDP + 2 H+  (cytosol)
   Genes: lpt:zj316_3098

32. IMP dehydrogenase, EC 1.1.1.205
   H2O + NAD + IMP <=> NADH + H+ + XMP  (cytosol)
   Genes: halb:EKH57_06605 or lpl:lp_3194

33. Xanthosine 5'-Phosphate Phosphohydrolase, EC 3.1.3.5
   H2O + XMP => Phosphate + Xanthosine  (cytosol)
   Genes: wei:EQG49_06470 or tco:Theco_1499 or jeo:JMA_26230 or bih:BIP78_1623

34. RXN0-363, EC 3.2.2.1, 3.2.2.8
   Xanthosine + H2O <=> D-Ribose + XAN  (cytosol)
   Genes: lpt:zj316_2508 or lpt:zj316_2700 or ppe:PEPE_0161

35. Xmp:Pyrophosphate Phosphoribosyltransferase, EC 2.4.2.22, 2.4.2.8
   PRPP + XAN => XMP + PPi + H+  (cytosol)
   Genes: lpse:FGL85_02140 or lpl:lp_0546 or lpt:zj316_1169

36. Gmp Synthetase, EC 6.3.4.1, 6.3.5.2
   ATP + NH3 + XMP => PPi + AMP + 3 H+ + GMP  (cytosol)
   Genes: lpt:zj316_0951 or palc:A0T30_14135

37. 5'-AMP nucleotidase, EC 3.1.3.5
   H2O + GMP <=> Phosphate + Guanosine  (cytosol)
   Genes: wei:EQG49_06470 or tco:Theco_1499 or jeo:JMA_26230 or bih:BIP78_1623

38. Guanosine ribohydrolase, EC 3.2.2.1
   Guanosine + H2O <=> Guanine + beta-D-Ribofuranose  (cytosol)
   Genes: lpt:zj316_2508 or lpt:zj316_2700 or ppe:PEPE_0161

39. Diphosphate 5-Phospho-Alpha-D-Ribosyltransferase, EC 2.4.2.22, 2.4.2.7, 2.4.2.8
   PRPP + Guanine => GMP + PPi + H+  (cytosol)
   Genes: lpse:FGL85_02140 or lpl:lp_2086 or lpl:lp_0546 or lpl:lp_1289 or lpt:zj316_1169 or syf:Synpcc7942_2454

40. Guanylate Kinase, EC 2.7.4.8
   ATP + H+ + GMP <=> ADP + GDP  (cytosol)
   Genes: lpl:lp_1612 or lpt:zj316_0913

41. Inosine-5'-Phosphate:Nadp+ Oxidoreductase (Aminating), EC 1.6.6.8, 1.7.1.7
   NADPH + 2 H+ + GMP => NADP + NH3 + IMP  (cytosol)
   Genes: lpt:zj316_3099

42. Guanosine 3',5'-Cyclic Phosphate 5'-Nucleotidohydrolase, Nucleus, EC 3.1.4.17, 3.1.4.35
   H2O + cGMP <=> H+ + GMP  (cytosol)
   Genes: lpl:lp_3251

43. N-Ribosyladenine Ribohydrolase, EC 3.2.2.1, 3.2.2.7
   Adenosine + H2O <=> Adenine + beta-D-Ribofuranose  (cytosol)
   Genes: lpt:zj316_2508 or lpt:zj316_2700 or ppe:PEPE_0161

44. ADENPRIBOSYLTRAN-RXN, EC 2.4.2.7, 2.4.2.8
   PRPP + Adenine => PPi + AMP + H+  (cytosol)
   Genes: lpl:lp_2086 or lpl:lp_0546 or lpl:lp_1289 or syf:Synpcc7942_2454

45. Adenine aminohydrolase, EC 3.5.4.2
   H2O + H+ + Adenine <=> NH3 + HYXN  (cytosol)
   Genes: lpt:zj316_3159

46. GMP synthase, EC 6.3.5.2
   H2O + ATP + L-Glutamine + XMP => PPi + AMP + L-Glutamate + 3 H+ + GMP  (cytosol)
   Genes: lpt:zj316_0951 or palc:A0T30_14135

47. 5'-Nucleotidase, EC 3.1.3.5
   H2O + AMP => Phosphate + Adenosine  (cytosol)
   Genes: wei:EQG49_06470 or tco:Theco_1499 or jeo:JMA_26230 or bih:BIP78_1623

48. Gtp Diphosphokinase, EC 2.7.6.5
   ATP + GTP <=> AMP + 2 H+ + Guanosine 5'-triphosphate,3'-diphosphate  (cytosol)
   Genes: lpl:lp_1987 or lpj:JDM1_0259 or lpl:lp_2223

49. Guanosine-5'-Triphosphate,3'-Diphosphate Pyrophosphatase, EC 3.6.1.11, 3.6.1.40
   Guanosine 5'-triphosphate,3'-diphosphate + H2O => Guanosine 3',5'-bis(diphosphate) + Phosphate + H+  (cytosol)
   Genes: lpl:lp_0841 or lpl:lp_0843 or lpj:JDM1_0374 or tav:G4V39_10830

50. Guanosine-3',5'-bis(diphosphate) 3'-pyrophosphohydrolase, EC 3.1.7.2
   H2O + Guanosine 3',5'-bis(diphosphate) => GDP + PPi  (cytosol)
   Genes: lpl:lp_1987

51. 5-carboxyamino-1-(5-phospho-D-ribosyl)imidazole carboxymutase, EC 5.4.99.18
   5'-Phosphoribosyl-4-carboxy-5-aminoimidazole => H+ + 5-phosphoribosyl-5-carboxyaminoimidazole  (cytosol)
   Genes: lpl:lp_2729 or plan:A1s21148_05580

52. Glutamine Ribosylpyrophosphate 5-Phosphate Amidotransferase, EC 2.4.2.14
   H2O + L-Glutamine + PRPP => 5-Phosphoribosylamine + PPi + L-Glutamate + H+  (cytosol)
   Genes: lpt:zj316_2614

53. Phosphoribosylglycinamide Synthetase, EC 6.3.4.13
   ATP + Glycine + 5-Phosphoribosylamine => GAR + ADP + Phosphate + H+  (cytosol)
   Genes: lpt:zj316_2610

54. GTP diphosphohydrolase (diphosphate-forming), EC 3.6.1.19, 3.6.1.8
   H2O + GTP => PPi + 2 H+ + GMP  (cytosol)
   Genes: ntr:B0W44_04475 or lpt:zj316_3131 or lpl:lp_2267

55. 1-(5'-Phosphoribosyl)-5-Amino-4-Imidazolecarboxamide:Pyrophosphate Phosphoribosyltransferase, EC 2.4.2.7
   5-Amino-4-imidazolecarboxyamide + PRPP => AICAR + PPi + H+  (cytosol)
   Genes: lpl:lp_2086 or lpl:lp_1289 or syf:Synpcc7942_2454

56. Adenylate Cyclase, Nucleus, EC 4.6.1.1
   ATP => PPi + H+ + cAMP  (cytosol)
   Genes: arp:NIES39_E02730 or aba:Acid345_2395 or ter:Tery_3412 or rsi:Runsl_2787 or rhl:LPU83_pLPU83d0820 or lfs:HFV01_24045

57. Adenosine 3',5'-Phosphate 5'-Nucleotidohydrolase, Nucleus, EC 3.1.4.17, 3.1.4.53
   cAMP + H2O => AMP + H+  (cytosol)
   Genes: fsy:FsymDg_3445 or pfx:A7318_14315 or lpl:lp_3251 or ccoh:SAMEA4530647_0482

58. Guanylate Cyclase, Nucleus, EC 4.6.1.1, 4.6.1.2
   GTP => cGMP + PPi + H+  (cytosol)
   Genes: arp:NIES39_E02730 or aba:Acid345_2395 or ter:Tery_3412 or rsi:Runsl_2787 or rhl:LPU83_pLPU83d0820 or lfs:HFV01_24045

59. Sulfate Adenylyltransferase, EC 2.7.7.4
   PPi + APS => Sulfate + ATP  (cytosol)
   Genes: cad:Curi_c25190 or bsym:CIT39_26695 or gur:Gura_3828 or aoy:EOV40_005375 or man:A11S_1977 or lpt:zj316_1429 or bvl:BF3285c1_0489 or aar:Acear_1950 or brk:CWS35_01960

60. Adenylylsulfate Kinase, EC 2.7.1.25
   ATP + APS <=> ADP + 3-phosphoadenylylsulfate + H+  (cytosol)
   Genes: cad:Curi_c25190 or bsym:CIT39_26695 or gur:Gura_3828 or aoy:EOV40_005375 or man:A11S_1977 or bvl:BF3285c1_0489 or lpt:zj316_1430 or aar:Acear_1950 or brk:CWS35_01960

61. APS:ATP adenylyltransferase, EC 2.7.7.53
   ATP + APS => AppppA + Sulfate + H+  (cytosol)
   Genes: ave:Arcve_1131 or atm:ANT_07310 or mmal:CKJ54_13250

62. P1,P4-Bis(5'-Adenosyl)-Tetraphosphate Adenylohydrolase, EC 3.6.1.17, 3.6.1.61
   H2O + AppppA <=> ATP + AMP + H+  (cytosol)
   Genes: lko:ABN16_09235

63. ADP:ATP adenylyltransferase, EC 2.7.7.53
   ATP + ADP => Phosphate + H+ + AppppA  (cytosol)
   Genes: ave:Arcve_1131 or atm:ANT_07310 or mmal:CKJ54_13250

64. ATP:IDP phosphotransferase, EC 2.7.4.6
   ATP + IDP <=> ADP + ITP  (cytosol)
   Genes: lpl:lp_0242

65. Inosine 5'-triphosphate pyrophosphohydrolase, EC 3.6.1.-, 3.6.1.19, 3.6.1.8
   H2O + ITP => PPi + 2 H+ + IMP  (cytosol)
   Genes: ntr:B0W44_04475 or lpt:zj316_3131 or lpl:lp_2267

66. ATP:ADP phosphatransferase
   =>
   Genes: lpl:lp_0242 Closed in the default model.

67. Gdp Phosphotransferase, EC 2.7.4.6
   ATP + GDP <=> ADP + GTP  (cytosol)
   Genes: lpl:lp_0242

68. Atp:Didp Phosphotransferase, EC 2.7.4.6
   dIDP + ATP <=> dITP + ADP  (cytosol)
   Genes: lpl:lp_0242

69. 2'-Deoxyinosine-5'-triphosphate pyrophosphohydrolase, EC 3.6.1.-, 3.6.1.19
   dITP + H2O => dIMP + PPi + 2 H+  (cytosol)
   Genes: ntr:B0W44_04475 or lpt:zj316_3131 or lpl:lp_2267

70. Urate,Nadh:Oxygen Oxidoreductase (5-Hydroxyisourate Forming), EC 1.14.13.113
   Urate + NADH + O2 + H+ => 5-Hydroxyisourate + H2O + NAD  (cytosol)
   Genes: kgy:EHF36_08190

71. 2',3'-Cyclic GMP 3'-nucleotidohydrolase, EC 3.1.4.16
   2',3'-Cyclic GMP + H2O <=> Gp + H+  (cytosol)
   Genes: lpt:zj316_0039

72. 3'-nucleotidase (GMP), EC 3.1.3.6
   H2O + Gp => Phosphate + Guanosine  (cytosol)
   Genes: lpt:zj316_0039

73. 2',3'-Cyclic AMP 3'-nucleotidohydrolase, EC 3.1.4.16
   2',3'-Cyclic AMP + H2O <=> 3'-AMP + H+  (cytosol)
   Genes: lpt:zj316_0039

74. 3'-Adenosine monophosphate phosphohydrolase, EC 3.1.3.6
   H2O + 3'-AMP => Phosphate + Adenosine  (cytosol)
   Genes: lpt:zj316_0039

75. Polyribonucleotide:Phosphate Guanylyltransferase, EC 2.7.7.8
   Phosphate => GDP  (cytosol)
   Genes: cov:EKO29_08945 or cso:CLS_37830

76. Polyribonucleotide:Phosphate Adenylyltransferase, EC 2.7.7.8
   Phosphate => ADP  (cytosol)
   Genes: cov:EKO29_08945 or cso:CLS_37830

77. Bis(5'-Adenosyl)-Triphosphatase, EC 3.6.1.29
   ApppA + H2O => ADP + AMP + H+  (cytosol)
   Genes: kdi:Krodi_0287

78. P1,P4-Bis(5'-nucleosyl)-tetraphosphate nucleotidohydrolase, EC 3.6.1.17
   XppppX + H2O => H+ + XMP + XTP  (cytosol)
   Genes: lko:ABN16_09235

79. XTP pyrophosphohydrolase, EC 3.6.1.-, 3.6.1.19, 3.6.1.66
   XTP + H2O => PPi + 2 H+ + XMP  (cytosol)
   Genes: ntr:B0W44_04475 or lpt:zj316_3131 or lpl:lp_2267

80. Bis(5'-Nucleosyl)-Tetraphosphatase (Asymmetrical), EC 3.6.1.17
   GppppG + H2O => GTP + H+ + GMP  (cytosol)
   Genes: lko:ABN16_09235

81. 2'-Deoxyadenosine 5'-monophosphate phosphohydrolase, EC 3.1.3.5
   dAMP + H2O => Deoxyadenosine + Phosphate  (cytosol)
   Genes: vdn:NCTC11831_00268 or wei:EQG49_06470 or tco:Theco_1499 or jeo:JMA_26230 or bih:BIP78_1623

82. ATP:deoxyadenosine 5'-phosphotransferase, EC 2.7.1.76
   ATP + Deoxyadenosine <=> ADP + H+ + dAMP  (cytosol)
   Genes: lkl:DKL58_09350 or law:LACWKB8_1816

Genes: vdn:NCTC11831_00268, wei:EQG49_06470, tco:Theco_1499, jeo:JMA_26230, bih:BIP78_1623, lpl:lp_1613, lpl:lp_1062, coo:CCU_27490, lpl:lp_1022, lpj:JDM1_0404, lpt:zj316_1067, lpt:zj316_1095, lpj:JDM1_1783, rca:Rcas_1545, lpr:LBP_cg0609, thep:DYI95_000120, gsa:FOC50_08055, lpt:zj316_2003, kpf:IX53_02090, aaxa:NCTC10138_00417, afs:AFR_38565, mcun:NCTC10297_01578, lpt:zj316_1874, jab:VN23_03650, rrs:RoseRS_1899, psim:KR76_11990, lut:Lupro_02495, lpt:zj316_1516, vma:VAB18032_27886, lpt:zj316_0767, lpl:lp_0705, kyr:CVV65_00195, kbs:EPA93_43445, lpt:zj316_0229, cmq:B840_02390, saf:SULAZ_1426, pleo:OHA_1_01726, dpd:Deipe_3868, rain:Rai3103_08125, pgv:SL003B_3795, sli:Slin_6642, hals:D7D81_07800, salj:SMD11_1051, lpt:zj316_2914, lpt:zj316_0024, gps:C427_1952, lpt:zj316_2175, lpt:zj316_2648, lpt:zj316_2618, lpt:zj316_2508, lpt:zj316_2700, ppe:PEPE_0161, lpl:lp_0841, lpl:lp_0843, lpj:JDM1_0374, tav:G4V39_10830, taci:TDSAC_1210, tnr:Thena_1233, lpse:FGL85_02140, lpl:lp_0546, lpt:zj316_1169, lpl:lp_2086, lpl:lp_1289, syf:Synpcc7942_2454, clt:CM240_2724, bpro:PMF13cell1_05378, lpj:JDM1_2181, ruk:A4V00_16220, lpj:JDM1_2187, lpl:lp_1141, lpl:lp_1987, lpj:JDM1_0259, lpl:lp_2223, lpl:lp_2729, plan:A1s21148_05580, lpt:zj316_2614, fsy:FsymDg_3445, pfx:A7318_14315, lpl:lp_3251, ccoh:SAMEA4530647_0482, ntr:B0W44_04475, lpt:zj316_3131, lpl:lp_2267, arp:NIES39_E02730, aba:Acid345_2395, ter:Tery_3412, rsi:Runsl_2787, rhl:LPU83_pLPU83d0820, lfs:HFV01_24045, cad:Curi_c25190, bsym:CIT39_26695, gur:Gura_3828, aoy:EOV40_005375, man:A11S_1977, lpt:zj316_1429, bvl:BF3285c1_0489, aar:Acear_1950, brk:CWS35_01960, lpt:zj316_1430, lpt:zj316_2610, ave:Arcve_1131, atm:ANT_07310, mmal:CKJ54_13250, lpl:lp_0242, lkl:DKL58_09350, law:LACWKB8_1816, lpt:zj316_0951, palc:A0T30_14135, lpl:lp_0692, jpo:G7058_09485, lpl:lp_0693, kgy:EHF36_08190, lpt:zj316_0039, lpl:lp_1612, lpt:zj316_0913, lpt:zj316_3099, lpt:zj316_3159, cov:EKO29_08945, cso:CLS_37830, kdi:Krodi_0287, lpt:zj316_3098, lko:ABN16_09235, lpl:lp_2720, lpj:JDM1_2180, lpl:lp_1897, halb:EKH57_06605, lpl:lp_3194, lpt:zj316_3097

Subsystem: Purine metabolism